Path2Models BMID000000140857: Glutathione metabolism
Organism: Lactococcus lactis subsp. lactis (strain IL1403)
7 reactions and 7 genes.
The model assigns no subsystems; reactions are grouped by the KEGG pathway of their KEGG reaction, so a group may be only a fragment of its pathway. Arrows are two-way because the pipeline did not curate directions.

reaction | equation | compartment | EC | gene rule | PMID
MNXR2793_i: 6-phospho-D-gluconate:NADP+ 2-oxidoreductase (decarboxylating) | CO(2) + D-ribulose 5-phosphate(2-) + NADPH ⇌ 6-phosphonatooxy-D-gluconate + NADP(+) | intracellular | 1.1.1.-, 1.1.1.44 | L0046 or L53699 | -
MNXR2456_i: D-glucose-6-phosphate:NADP+ 1-oxidoreductase | H(+) + 6-O-phosphono-D-glucono-1,5-lactone + NADPH ⇌ NADP(+) + beta-D-glucose 6-phosphate(2-) | intracellular | 1.1.1.49 | L0044 | -
MNXR31729_i: Isocitrate:NADP+ oxidoreductase (decarboxylating) | CO(2) + 2-oxoglutarate + NADPH ⇌ NADP(+) + isocitrate(3-) | intracellular | 1.1.1.42 | L71075 | -
MNXR2826_i: glutathione:NADP+ oxidoreductase | H(+) + glutathione disulfide(2-) + NADPH ⇌ NADP(+) + 2 glutathione | intracellular | 1.6.4.2, 1.8.1.7 | L0197 | -
MNXR2828_i: glutathione:hydrogen-peroxide oxidoreductase | hydrogen peroxide + 2 glutathione ⇌ glutathione disulfide(2-) + 2 H2O | intracellular | 1.11.1.9 | L0198 | -
MNXR15854_i: R04951 | H2O + R-S-Cysteinylglycine ⇌ S-alkyl-L-cysteine + glycine | intracellular | 3.4.11.1, 3.4.11.2, 3.4.11.23, 3.4.13.- | L102360 | -
MNXR718_i: L-cysteinylglycine dipeptidase | H2O + L-cysteinylglycine ⇌ glycine + L-cysteine zwitterion | intracellular | 3.4.11.1, 3.4.11.2, 3.4.11.23, 3.4.13.-, 3.4.13.18, 3.4.13.3 | L102360 | -

Genes: L0046, L53699, L0044, L102360, L0198, L71075, L0197